One subsystem of AGORA2 Streptococcus mutans U2A, a genome-scale metabolic model of Streptococcus mutans U2A, version 2.01: 27 reactions and 21 genes.

- 2 isobutyryl-CoA(4-) + O2 -> 2 2-Methylprop-2-enoyl-CoA + 2 H2O in the cytosol. acyl-CoA dehydrogenase (Isobutiryl-CoA) (EC 1.3.8.1), encoded by SMU86_RS04650.
- (R)-2,3-Dihydroxy-3-methylbutanoate -> 3-methyl-2-oxobutanoate + H2O in the cytosol. dihydroxy-acid dehydratase (2,3-dihydroxy-3-methylbutanoate) (EC 4.2.1.9), encoded by 857116.3.902.peg.
- 3-Carboxy-3-hydroxy-4-methylpentanoate + CoA + H+ <-> 3-methyl-2-oxobutanoate + Acetyl-CoA + H2O in the cytosol. 3-methyl-2-oxobutanoate synthase (EC 2.3.3.13, 4.1.3.12), encoded by 857116.3.789.peg.
- 2-Oxoglutarate + L-valine <-> 3-methyl-2-oxobutanoate + L-glutamate in the cytosol. Valine Transaminase (EC 2.6.1.42, 2.6.1.6), encoded by 857116.3.1832_18.peg.
- 2-Oxoglutarate + L-isoleucine <-> 3-methyl-2-oxopentanoate + L-glutamate in the cytosol. Isoleucine Transaminase (EC 2.6.1.42), encoded by 857116.3.1832_18.peg.
- 3-methyl-2-oxopentanoate + CoA + NAD+ -> 2-methylbutanoyl-CoA(4-) + CO2 + NADH in the cytosol. 2-oxoisovalerate dehydrogenase (acylating; 3-methyl-2-oxopentanoate) (EC 1.2.1.25), no gene assigned.
- 2 2-methylbutanoyl-CoA(4-) + O2 -> 2 2-methylcrotonoyl-CoA(4-) + 2 H2O in the cytosol. (S)-2-methylbutanoyl-CoA:oxygen 2,3-oxidoreductase (EC 1.3.8.1), encoded by SMU86_RS04650.
- 2-Oxoglutarate + L-leucine <-> 4-methyl-2-oxopentanoate + L-glutamate in the cytosol. Leucine Transaminase (EC 2.6.1.42, 2.6.1.6, 2.6.1.67), encoded by 857116.3.1832_18.peg.
- 4-methyl-2-oxopentanoate + CoA + NAD+ <-> CO2 + Isovaleryl-CoA + NADH in the cytosol. 2-oxoisovalerate dehydrogenase (acylating; 4-methyl-2-oxopentaoate) (EC 1.2.1.25), no gene assigned.
- D-erythro-3-Methylmalate + NAD+ -> 2-Oxobutanoate + CO2 + NADH in the cytosol. (2R,3S)-3-methylmalate:NAD+ oxidoreductase, encoded by 857116.3.788.peg.
- 2-Oxobutanoate + Hydroxy ethyl Thiamin diphosphate <-> (S)-2-Aceto-2-hydroxybutanoate + Thiamine diphosphate in the cytosol. (S)-2-Aceto-2-hydroxybutanoate pyruvate-lyase (carboxylating) (EC 2.2.1.6), encoded by 857116.3.1291_6.peg or 857116.3.1292_7.peg.
- (S)-2-Aceto-2-hydroxybutanoate <-> (R)-3-Hydroxy-3-methyl-2-oxopentanoate in the cytosol. (S)-2-Aceto-2-hydroxybutanoate isomerase (EC 1.1.1.86, 5.4.99.3), encoded by (SMU86_RS03680 or ilvC [WP_002262760.1]) or (ilvC [WP_002262760.1] or SMU86_RS03680).
- (R)-2,3-Dihydroxy-3-methylpentanoate + NADP+ <-> (R)-3-Hydroxy-3-methyl-2-oxopentanoate + H+ + NADPH in the cytosol. (R)-2,3-Dihydroxy-3-methylpentanoate:NADP+ oxidoreductase (EC 1.1.1.86), encoded by (SMU86_RS03680 or ilvC [WP_002262760.1]) or (ilvC [WP_002262760.1] or SMU86_RS03680).
- (S)-2-Aceto-2-hydroxybutanoate + H+ + NADPH <-> (R)-2,3-Dihydroxy-3-methylpentanoate + NADP+ in the cytosol. ketol-acid reductoisomerase (2-Acetolactate) (EC 1.1.1.86), encoded by 857116.3.1293.peg.
- (R)-2,3-Dihydroxy-3-methylpentanoate -> 3-methyl-2-oxopentanoate + H2O in the cytosol. Dihydroxy-acid dehydratase (2,3-dihydroxy-3-methylpentanoate) (EC 4.2.1.9), encoded by 857116.3.902.peg.
- H+ + Pyruvate + Thiamine diphosphate -> CO2 + Hydroxy ethyl Thiamin diphosphate in the cytosol. pyruvatethiamin diphosphate acetaldehydetransferase (EC 2.2.1.6), encoded by (SMU86_RS03690 and (ilvN [WP_002262761.1] or SMU86_RS03685)) or SMU86_RS05145 or (SMU86_RS00985 and SMU86_RS00990) or (WP_002270408.1 or I6L88_RS07820 [WP_002262762.1]).
- (S)-2-Acetolactate + Thiamine diphosphate <-> Hydroxy ethyl Thiamin diphosphate + Pyruvate in the cytosol. 2-Acetolactate pyruvate-lyase (carboxylating) (EC 2.2.1.6), encoded by 857116.3.1291_6.peg or 857116.3.1292_7.peg.
- H+ + 2 Pyruvate -> (S)-2-Acetolactate + CO2 in the cytosol. acetolactate synthase (EC 2.2.1.6), encoded by I6L88_RS07820 [WP_002262762.1] or WP_002270408.1.
- (S)-2-Acetolactate <-> 2-Oxo-3-hydroxyisovalerate in the cytosol. (S)-2-Acetolactate isomerase (EC 5.4.99.3, 1.1.1.86), encoded by 857116.3.1293.peg.
- (R)-2,3-Dihydroxy-3-methylbutanoate + NADP+ <-> 2-Oxo-3-hydroxyisovalerate + H+ + NADPH in the cytosol. ketol-acid reductoisomerase (2,3-dihydroxy-3-methylbutanoate) (EC 1.1.1.86), encoded by 857116.3.1293.peg.
- (R)-2,3-Dihydroxy-3-methylbutanoate + NADP+ <-> (S)-2-Acetolactate + H+ + NADPH in the cytosol. ketol-acid reductoisomerase (2,3-dihydroxy-3-methylbutanoate) (EC 1.1.1.86), encoded by 857116.3.1293.peg.
- S-Acetyldihydrolipoamide + Thiamine diphosphate -> Hydroxy ethyl Thiamin diphosphate + lipoamide in the cytosol. Lipoamide synthase (EC 1.2.4.1), encoded by SMU86_RS00990 and SMU86_RS00985.
- 3-Carboxy-2-hydroxy-4-methylpentanoate + NAD+ <-> 3-Carboxy-4-methyl-2-oxopentanoate + H+ + NADH in the cytosol. 3-isopropylmalate dehydrogenase (EC 1.1.1.85), encoded by 857116.3.788.peg.
- 3-Carboxy-4-methyl-2-oxopentanoate + H+ -> 4-methyl-2-oxopentanoate + CO2 in the cytosol. 2-Oxo-4-methyl-3-carboxypentanoate decarboxylation (EC 1.1.1.85), no gene assigned.
- 3-Carboxy-2-hydroxy-4-methylpentanoate <-> 2-Isopropylmaleate + H2O in the cytosol. 3-isopropylmalate dehydratase (EC 4.2.1.33), encoded by 857116.3.786_16.peg or 857116.3.787_15.peg.
- 2-Isopropylmaleate + H2O <-> 3-Carboxy-3-hydroxy-4-methylpentanoate in the cytosol. 2-isopropylmalate hydratase (EC 4.2.1.33), encoded by 857116.3.786_16.peg or 857116.3.787_15.peg.
- L-erythro-3-Methylmalyl-CoA <-> H2O + H+ + Mesaconyl-CoA in the cytosol. (2R,3S)-2-methylmalyl-CoA hydro-lyase (2-methylfumaryl-CoA-forming), encoded by WP_002273005.1.

Subsystem: Valine, leucine, and isoleucine metabolism